1262812.0 (lanl/friendlyNets): Nicotinate and nicotinamide metabolism
Organism: Clostridium sp. CAG:470
4 reactions and 1 gene.
The model file names no subsystems; reactions are grouped by the subsystem or pathway that their identifiers have in BiGG, VMH, KEGG or MetaCyc, so a group may be only a fragment of its pathway.

1. N-Ribosylnicotinamide:orthophosphate ribosyltransferase, EC 2.4.2.1
   N-Ribosylnicotinamide + Phosphate <-> Nicotinamide + H+ + Ribose 1-phosphate  (cytosol)
   Genes: CDE14234.1

2. Nicotinate D-ribonucleoside:orthophosphate ribosyltransferase, EC 2.4.2.1
   Nicotinate D-ribonucleoside + Phosphate <-> Niacin + H+ + Ribose 1-phosphate  (cytosol)
   Genes: CDE14234.1

3. Nicotinate D-ribonucleotide:diphosphate phosphoribosyltransferase, EC 2.4.2.11
   PRPP + Niacin -> Nicotinate ribonucleotide + PPi  (cytosol)

4. NADP+ 2'-phosphohydrolase, EC 3.1.3.-, 3.1.3.2
   H2O + NADP -> NAD + Phosphate  (cytosol)